modelKMX_Insulin (edkerk/pcSecYeastSpecies): Reactions with no subsystem (part 67 of 115)
Organism: an organism or community that the file does not name
17127 reactions and 738 genes.

13311. KLMA_40343 signal peptide recognition (KLMA_40343_co_translation_TC_sec_SRPC_complex)
   KLMA 40343 peptide -> KLMA 40343 translocate 1  (cytoplasm)

13312. KLMA_40343 signal peptide recognition (KLMA_40343_co_translation_TC_sec_SRC_complex)
   KLMA 40343 translocate 1 -> KLMA 40343 translocate 2  (cytoplasm)

13313. Biding of KLMA_40343-SRPC-SRC to the translocator SEC61C SRCPC and SRC dissociation (KLMA_40343_co_translation_TC_sec_SEC61C_complex)
   2 H2O + 2 GTP + KLMA 40343 translocate 2 -> H+ + 2 phosphate + 2 GDP + KLMA 40343 translocate 3  (cytoplasm)

13314. Biding of KLMA_40343-SRPC-SRC to the translocator SEC61C alternative SRCPC and SRC dissociation (KLMA_40343_co_translation_TC_sec_SSH1C_complex)
   2 H2O + 2 GTP + KLMA 40343 translocate 2 -> H+ + 2 phosphate + 2 GDP + KLMA 40343 translocate 3  (cytoplasm)

13315. KLMA_40359 signal peptide recognition (KLMA_40359_co_translation_TC_sec_SRPC_complex)
   KLMA 40359 peptide -> KLMA 40359 translocate 1  (cytoplasm)

13316. KLMA_40359 signal peptide recognition (KLMA_40359_co_translation_TC_sec_SRC_complex)
   KLMA 40359 translocate 1 -> KLMA 40359 translocate 2  (cytoplasm)

13317. Biding of KLMA_40359-SRPC-SRC to the translocator SEC61C SRCPC and SRC dissociation (KLMA_40359_co_translation_TC_sec_SEC61C_complex)
   2 H2O + 2 GTP + KLMA 40359 translocate 2 -> H+ + 2 phosphate + 2 GDP + KLMA 40359 translocate 3  (cytoplasm)

13318. Biding of KLMA_40359-SRPC-SRC to the translocator SEC61C alternative SRCPC and SRC dissociation (KLMA_40359_co_translation_TC_sec_SSH1C_complex)
   2 H2O + 2 GTP + KLMA 40359 translocate 2 -> H+ + 2 phosphate + 2 GDP + KLMA 40359 translocate 3  (cytoplasm)

13319. KLMA_40361 signal peptide recognition (KLMA_40361_co_translation_TC_sec_SRPC_complex)
   KLMA 40361 peptide -> KLMA 40361 translocate 1  (cytoplasm)

13320. KLMA_40361 signal peptide recognition (KLMA_40361_co_translation_TC_sec_SRC_complex)
   KLMA 40361 translocate 1 -> KLMA 40361 translocate 2  (cytoplasm)

13321. Biding of KLMA_40361-SRPC-SRC to the translocator SEC61C SRCPC and SRC dissociation (KLMA_40361_co_translation_TC_sec_SEC61C_complex)
   2 H2O + 2 GTP + KLMA 40361 translocate 2 -> H+ + 2 phosphate + 2 GDP + KLMA 40361 translocate 3  (cytoplasm)

13322. Biding of KLMA_40361-SRPC-SRC to the translocator SEC61C alternative SRCPC and SRC dissociation (KLMA_40361_co_translation_TC_sec_SSH1C_complex)
   2 H2O + 2 GTP + KLMA 40361 translocate 2 -> H+ + 2 phosphate + 2 GDP + KLMA 40361 translocate 3  (cytoplasm)

13323. KLMA_40362 folding into c (KLMA_40362_folding_c)
   KLMA 40362 peptide -> KLMA 40362 folding  (cytoplasm)

13324. KLMA_40362 Misfolding (KLMA_40362_misfold_c)
   KLMA 40362 folding -> KLMA 40362 misfolding  (cytoplasm)

13325. KLMA_40362 Misfolding (KLMA_40362_degradation_misfolding_c)
   KLMA 40362 misfolding -> KLMA 40362 subunit  (cytoplasm)

13326. r_KLMA_40362_subunit_degradation
   2380 ATP + 2380 H2O + KLMA 40362 subunit -> 2380 H+ + 2380 ADP + 2380 phosphate + 149 L-glycine + 114 L-serine + 138 L-glutamate + 46 L-glutamine + 109 L-aspartate + 137 L-alanine + 74 L-asparagine + 76 L-arginine + 99 L-threonine + 26 L-cysteine + 23 L-tryptophan + 26 L-methionine + 154 L-leucine + 143 L-valine + 118 L-isoleucine + 131 L-lysine + 99 L-proline + 25 L-histidine + 77 L-phenylalanine + 68 L-tyrosine  (cytoplasm)

13327. KLMA_40365 folding into c (KLMA_40365_folding_c)
   KLMA 40365 peptide -> KLMA 40365 folding  (cytoplasm)

13328. KLMA_40365 Misfolding (KLMA_40365_misfold_c)
   KLMA 40365 folding -> KLMA 40365 misfolding  (cytoplasm)

13329. KLMA_40365 Misfolding (KLMA_40365_degradation_misfolding_c)
   KLMA 40365 misfolding -> KLMA 40365 subunit  (cytoplasm)

13330. r_KLMA_40365_subunit_degradation
   393 ATP + 393 H2O + KLMA 40365 subunit -> 393 H+ + 393 ADP + 393 phosphate + 27 L-glycine + 26 L-serine + 21 L-glutamate + 15 L-glutamine + 13 L-aspartate + 17 L-alanine + 9 L-asparagine + 16 L-arginine + 11 L-threonine + 4 L-cysteine + 6 L-methionine + 29 L-leucine + 28 L-valine + 15 L-isoleucine + 29 L-lysine + 15 L-proline + 3 L-histidine + 14 L-phenylalanine + 6 L-tyrosine  (cytoplasm)

13331. KLMA_40368_Post_translation_PSTA_sec_RAC_complex
   KLMA 40368 peptide -> KLMA 40368 translocate 1  (cytoplasm)

13332. KLMA_40368_Post_translation_PSTA_sec_Ssa1_Ydj1_Snl1_complex
   ATP + H2O + KLMA 40368 translocate 1 -> H+ + ADP + phosphate + KLMA 40368 translocate 2  (cytoplasm)

13333. KLMA_40368_Post_translation_PSTA_sec_SEC61SEC63C_complex
   KLMA 40368 translocate 2 -> KLMA 40368 translocate 3  (cytoplasm)

13334. KLMA_40378 folding into c (KLMA_40378_folding_c)
   KLMA 40378 peptide -> KLMA 40378 folding  (cytoplasm)

13335. KLMA_40378 Misfolding (KLMA_40378_misfold_c)
   KLMA 40378 folding -> KLMA 40378 misfolding  (cytoplasm)

13336. KLMA_40378 Misfolding (KLMA_40378_degradation_misfolding_c)
   KLMA 40378 misfolding -> KLMA 40378 subunit  (cytoplasm)

13337. r_KLMA_40378_subunit_degradation
   651 ATP + 651 H2O + KLMA 40378 subunit -> 651 H+ + 651 ADP + 651 phosphate + 33 L-glycine + 35 L-serine + 32 L-glutamate + 18 L-glutamine + 39 L-aspartate + 33 L-alanine + 20 L-asparagine + 21 L-arginine + 27 L-threonine + 12 L-cysteine + 8 L-tryptophan + 7 L-methionine + 51 L-leucine + 29 L-valine + 27 L-isoleucine + 33 L-lysine + 22 L-proline + 15 L-histidine + 22 L-phenylalanine + 18 L-tyrosine  (cytoplasm)

13338. KLMA_40388 folding into c (KLMA_40388_folding_c)
   KLMA 40388 peptide -> KLMA 40388 folding  (cytoplasm)

13339. KLMA_40388 Misfolding (KLMA_40388_misfold_c)
   KLMA 40388 folding -> KLMA 40388 misfolding  (cytoplasm)

13340. KLMA_40388 Misfolding (KLMA_40388_degradation_misfolding_c)
   KLMA 40388 misfolding -> KLMA 40388 subunit  (cytoplasm)

13341. r_KLMA_40388_subunit_degradation
   469 ATP + 469 H2O + KLMA 40388 subunit -> 469 H+ + 469 ADP + 469 phosphate + 29 L-glycine + 25 L-serine + 24 L-glutamate + 6 L-glutamine + 23 L-aspartate + 37 L-alanine + 17 L-asparagine + 11 L-arginine + 19 L-threonine + 3 L-cysteine + 3 L-tryptophan + 9 L-methionine + 25 L-leucine + 24 L-valine + 20 L-isoleucine + 28 L-lysine + 17 L-proline + 11 L-histidine + 17 L-phenylalanine + 14 L-tyrosine  (cytoplasm)

13342. KLMA_40391 signal peptide recognition (KLMA_40391_co_translation_TC_sec_SRPC_complex)
   KLMA 40391 peptide -> KLMA 40391 translocate 1  (cytoplasm)

13343. KLMA_40391 signal peptide recognition (KLMA_40391_co_translation_TC_sec_SRC_complex)
   KLMA 40391 translocate 1 -> KLMA 40391 translocate 2  (cytoplasm)

13344. Biding of KLMA_40391-SRPC-SRC to the translocator SEC61C SRCPC and SRC dissociation (KLMA_40391_co_translation_TC_sec_SEC61C_complex)
   2 H2O + 2 GTP + KLMA 40391 translocate 2 -> H+ + 2 phosphate + 2 GDP + KLMA 40391 translocate 3  (cytoplasm)

13345. Biding of KLMA_40391-SRPC-SRC to the translocator SEC61C alternative SRCPC and SRC dissociation (KLMA_40391_co_translation_TC_sec_SSH1C_complex)
   2 H2O + 2 GTP + KLMA 40391 translocate 2 -> H+ + 2 phosphate + 2 GDP + KLMA 40391 translocate 3  (cytoplasm)

13346. KLMA_40417_Post_translation_PSTA_sec_RAC_complex
   KLMA 40417 peptide -> KLMA 40417 translocate 1  (cytoplasm)

13347. KLMA_40417_Post_translation_PSTA_sec_Ssa1_Ydj1_Snl1_complex
   ATP + H2O + KLMA 40417 translocate 1 -> H+ + ADP + phosphate + KLMA 40417 translocate 2  (cytoplasm)

13348. KLMA_40417_Post_translation_PSTA_sec_SEC61SEC63C_complex
   KLMA 40417 translocate 2 -> KLMA 40417 translocate 3  (cytoplasm)

13349. KLMA_40418 folding into c (KLMA_40418_folding_c)
   KLMA 40418 peptide -> KLMA 40418 folding  (cytoplasm)

13350. KLMA_40418 Misfolding (KLMA_40418_misfold_c)
   KLMA 40418 folding -> KLMA 40418 misfolding  (cytoplasm)

13351. KLMA_40418 Misfolding (KLMA_40418_degradation_misfolding_c)
   KLMA 40418 misfolding -> KLMA 40418 subunit  (cytoplasm)

13352. r_KLMA_40418_subunit_degradation
   544 ATP + 544 H2O + KLMA 40418 subunit -> 544 H+ + 544 ADP + 544 phosphate + 34 L-glycine + 38 L-serine + 29 L-glutamate + 14 L-glutamine + 19 L-aspartate + 28 L-alanine + 17 L-asparagine + 11 L-arginine + 19 L-threonine + 9 L-cysteine + 3 L-tryptophan + 8 L-methionine + 50 L-leucine + 30 L-valine + 31 L-isoleucine + 27 L-lysine + 15 L-proline + 9 L-histidine + 19 L-phenylalanine + 10 L-tyrosine  (cytoplasm)

13353. KLMA_40419_Post_translation_PSTA_sec_RAC_complex
   KLMA 40419 peptide -> KLMA 40419 translocate 1  (cytoplasm)

13354. KLMA_40419_Post_translation_PSTA_sec_Ssa1_Ydj1_Snl1_complex
   ATP + H2O + KLMA 40419 translocate 1 -> H+ + ADP + phosphate + KLMA 40419 translocate 2  (cytoplasm)

13355. KLMA_40419_Post_translation_PSTA_sec_SEC61SEC63C_complex
   KLMA 40419 translocate 2 -> KLMA 40419 translocate 3  (cytoplasm)

13356. KLMA_40426 folding into c (KLMA_40426_folding_c)
   KLMA 40426 peptide -> KLMA 40426 folding  (cytoplasm)

13357. KLMA_40426 Misfolding (KLMA_40426_misfold_c)
   KLMA 40426 folding -> KLMA 40426 misfolding  (cytoplasm)

13358. KLMA_40426 Misfolding (KLMA_40426_degradation_misfolding_c)
   KLMA 40426 misfolding -> KLMA 40426 subunit  (cytoplasm)

13359. r_KLMA_40426_subunit_degradation
   552 ATP + 552 H2O + KLMA 40426 subunit -> 552 H+ + 552 ADP + 552 phosphate + 16 L-glycine + 21 L-serine + 32 L-glutamate + 16 L-glutamine + 28 L-aspartate + 18 L-alanine + 26 L-asparagine + 20 L-arginine + 21 L-threonine + 6 L-cysteine + 10 L-tryptophan + 14 L-methionine + 29 L-leucine + 20 L-valine + 41 L-isoleucine + 49 L-lysine + 15 L-proline + 14 L-histidine + 12 L-phenylalanine + 18 L-tyrosine  (cytoplasm)

13360. KLMA_40436 signal peptide recognition (KLMA_40436_co_translation_TC_sec_SRPC_complex)
   KLMA 40436 peptide -> KLMA 40436 translocate 1  (cytoplasm)

13361. KLMA_40436 signal peptide recognition (KLMA_40436_co_translation_TC_sec_SRC_complex)
   KLMA 40436 translocate 1 -> KLMA 40436 translocate 2  (cytoplasm)

13362. Biding of KLMA_40436-SRPC-SRC to the translocator SEC61C SRCPC and SRC dissociation (KLMA_40436_co_translation_TC_sec_SEC61C_complex)
   2 H2O + 2 GTP + KLMA 40436 translocate 2 -> H+ + 2 phosphate + 2 GDP + KLMA 40436 translocate 3  (cytoplasm)

13363. Biding of KLMA_40436-SRPC-SRC to the translocator SEC61C alternative SRCPC and SRC dissociation (KLMA_40436_co_translation_TC_sec_SSH1C_complex)
   2 H2O + 2 GTP + KLMA 40436 translocate 2 -> H+ + 2 phosphate + 2 GDP + KLMA 40436 translocate 3  (cytoplasm)

13364. KLMA_40445 signal peptide recognition (KLMA_40445_co_translation_TC_sec_SRPC_complex)
   KLMA 40445 peptide -> KLMA 40445 translocate 1  (cytoplasm)

13365. KLMA_40445 signal peptide recognition (KLMA_40445_co_translation_TC_sec_SRC_complex)
   KLMA 40445 translocate 1 -> KLMA 40445 translocate 2  (cytoplasm)

13366. Biding of KLMA_40445-SRPC-SRC to the translocator SEC61C SRCPC and SRC dissociation (KLMA_40445_co_translation_TC_sec_SEC61C_complex)
   2 H2O + 2 GTP + KLMA 40445 translocate 2 -> H+ + 2 phosphate + 2 GDP + KLMA 40445 translocate 3  (cytoplasm)

13367. Biding of KLMA_40445-SRPC-SRC to the translocator SEC61C alternative SRCPC and SRC dissociation (KLMA_40445_co_translation_TC_sec_SSH1C_complex)
   2 H2O + 2 GTP + KLMA 40445 translocate 2 -> H+ + 2 phosphate + 2 GDP + KLMA 40445 translocate 3  (cytoplasm)

13368. KLMA_40459 signal peptide recognition (KLMA_40459_co_translation_TC_sec_SRPC_complex)
   KLMA 40459 peptide -> KLMA 40459 translocate 1  (cytoplasm)

13369. KLMA_40459 signal peptide recognition (KLMA_40459_co_translation_TC_sec_SRC_complex)
   KLMA 40459 translocate 1 -> KLMA 40459 translocate 2  (cytoplasm)

13370. Biding of KLMA_40459-SRPC-SRC to the translocator SEC61C SRCPC and SRC dissociation (KLMA_40459_co_translation_TC_sec_SEC61C_complex)
   2 H2O + 2 GTP + KLMA 40459 translocate 2 -> H+ + 2 phosphate + 2 GDP + KLMA 40459 translocate 3  (cytoplasm)

13371. Biding of KLMA_40459-SRPC-SRC to the translocator SEC61C alternative SRCPC and SRC dissociation (KLMA_40459_co_translation_TC_sec_SSH1C_complex)
   2 H2O + 2 GTP + KLMA 40459 translocate 2 -> H+ + 2 phosphate + 2 GDP + KLMA 40459 translocate 3  (cytoplasm)

13372. KLMA_40467 signal peptide recognition (KLMA_40467_co_translation_TC_sec_SRPC_complex)
   KLMA 40467 peptide -> KLMA 40467 translocate 1  (cytoplasm)

13373. KLMA_40467 signal peptide recognition (KLMA_40467_co_translation_TC_sec_SRC_complex)
   KLMA 40467 translocate 1 -> KLMA 40467 translocate 2  (cytoplasm)

13374. Biding of KLMA_40467-SRPC-SRC to the translocator SEC61C SRCPC and SRC dissociation (KLMA_40467_co_translation_TC_sec_SEC61C_complex)
   2 H2O + 2 GTP + KLMA 40467 translocate 2 -> H+ + 2 phosphate + 2 GDP + KLMA 40467 translocate 3  (cytoplasm)

13375. Biding of KLMA_40467-SRPC-SRC to the translocator SEC61C alternative SRCPC and SRC dissociation (KLMA_40467_co_translation_TC_sec_SSH1C_complex)
   2 H2O + 2 GTP + KLMA 40467 translocate 2 -> H+ + 2 phosphate + 2 GDP + KLMA 40467 translocate 3  (cytoplasm)

13376. KLMA_40468 signal peptide recognition (KLMA_40468_co_translation_TC_sec_SRPC_complex)
   KLMA 40468 peptide -> KLMA 40468 translocate 1  (cytoplasm)

13377. KLMA_40468 signal peptide recognition (KLMA_40468_co_translation_TC_sec_SRC_complex)
   KLMA 40468 translocate 1 -> KLMA 40468 translocate 2  (cytoplasm)

13378. Biding of KLMA_40468-SRPC-SRC to the translocator SEC61C SRCPC and SRC dissociation (KLMA_40468_co_translation_TC_sec_SEC61C_complex)
   2 H2O + 2 GTP + KLMA 40468 translocate 2 -> H+ + 2 phosphate + 2 GDP + KLMA 40468 translocate 3  (cytoplasm)

13379. Biding of KLMA_40468-SRPC-SRC to the translocator SEC61C alternative SRCPC and SRC dissociation (KLMA_40468_co_translation_TC_sec_SSH1C_complex)
   2 H2O + 2 GTP + KLMA 40468 translocate 2 -> H+ + 2 phosphate + 2 GDP + KLMA 40468 translocate 3  (cytoplasm)

13380. KLMA_40471 signal peptide recognition (KLMA_40471_co_translation_TC_sec_SRPC_complex)
   KLMA 40471 peptide -> KLMA 40471 translocate 1  (cytoplasm)

13381. KLMA_40471 signal peptide recognition (KLMA_40471_co_translation_TC_sec_SRC_complex)
   KLMA 40471 translocate 1 -> KLMA 40471 translocate 2  (cytoplasm)

13382. Biding of KLMA_40471-SRPC-SRC to the translocator SEC61C SRCPC and SRC dissociation (KLMA_40471_co_translation_TC_sec_SEC61C_complex)
   2 H2O + 2 GTP + KLMA 40471 translocate 2 -> H+ + 2 phosphate + 2 GDP + KLMA 40471 translocate 3  (cytoplasm)

13383. Biding of KLMA_40471-SRPC-SRC to the translocator SEC61C alternative SRCPC and SRC dissociation (KLMA_40471_co_translation_TC_sec_SSH1C_complex)
   2 H2O + 2 GTP + KLMA 40471 translocate 2 -> H+ + 2 phosphate + 2 GDP + KLMA 40471 translocate 3  (cytoplasm)

13384. KLMA_40472 folding into c (KLMA_40472_folding_c)
   KLMA 40472 peptide -> KLMA 40472 folding  (cytoplasm)

13385. KLMA_40472 Misfolding (KLMA_40472_misfold_c)
   KLMA 40472 folding -> KLMA 40472 misfolding  (cytoplasm)

13386. KLMA_40472 Misfolding (KLMA_40472_degradation_misfolding_c)
   KLMA 40472 misfolding -> KLMA 40472 subunit  (cytoplasm)

13387. r_KLMA_40472_subunit_degradation
   1978 ATP + 1978 H2O + KLMA 40472 subunit -> 1978 H+ + 1978 ADP + 1978 phosphate + 92 L-glycine + 112 L-serine + 93 L-glutamate + 42 L-glutamine + 114 L-aspartate + 90 L-alanine + 76 L-asparagine + 81 L-arginine + 70 L-threonine + 21 L-cysteine + 27 L-tryptophan + 25 L-methionine + 146 L-leucine + 90 L-valine + 88 L-isoleucine + 89 L-lysine + 77 L-proline + 36 L-histidine + 72 L-phenylalanine + 82 L-tyrosine  (cytoplasm)

13388. KLMA_40486 signal peptide recognition (KLMA_40486_co_translation_TC_sec_SRPC_complex)
   KLMA 40486 peptide -> KLMA 40486 translocate 1  (cytoplasm)

13389. KLMA_40486 signal peptide recognition (KLMA_40486_co_translation_TC_sec_SRC_complex)
   KLMA 40486 translocate 1 -> KLMA 40486 translocate 2  (cytoplasm)

13390. Biding of KLMA_40486-SRPC-SRC to the translocator SEC61C SRCPC and SRC dissociation (KLMA_40486_co_translation_TC_sec_SEC61C_complex)
   2 H2O + 2 GTP + KLMA 40486 translocate 2 -> H+ + 2 phosphate + 2 GDP + KLMA 40486 translocate 3  (cytoplasm)

13391. Biding of KLMA_40486-SRPC-SRC to the translocator SEC61C alternative SRCPC and SRC dissociation (KLMA_40486_co_translation_TC_sec_SSH1C_complex)
   2 H2O + 2 GTP + KLMA 40486 translocate 2 -> H+ + 2 phosphate + 2 GDP + KLMA 40486 translocate 3  (cytoplasm)

13392. KLMA_40487 folding into c (KLMA_40487_folding_c)
   KLMA 40487 peptide -> KLMA 40487 folding  (cytoplasm)

13393. KLMA_40487 Misfolding (KLMA_40487_misfold_c)
   KLMA 40487 folding -> KLMA 40487 misfolding  (cytoplasm)

13394. KLMA_40487 Misfolding (KLMA_40487_degradation_misfolding_c)
   KLMA 40487 misfolding -> KLMA 40487 subunit  (cytoplasm)

13395. r_KLMA_40487_subunit_degradation
   444 ATP + 444 H2O + KLMA 40487 subunit -> 444 H+ + 444 ADP + 444 phosphate + 22 L-glycine + 21 L-serine + 33 L-glutamate + 6 L-glutamine + 16 L-aspartate + 14 L-alanine + 16 L-asparagine + 18 L-arginine + 16 L-threonine + 6 L-cysteine + 3 L-tryptophan + 9 L-methionine + 28 L-leucine + 30 L-valine + 26 L-isoleucine + 20 L-lysine + 16 L-proline + 10 L-histidine + 16 L-phenylalanine + 17 L-tyrosine  (cytoplasm)

13396. KLMA_40491 signal peptide recognition (KLMA_40491_co_translation_TC_sec_SRPC_complex)
   KLMA 40491 peptide -> KLMA 40491 translocate 1  (cytoplasm)

13397. KLMA_40491 signal peptide recognition (KLMA_40491_co_translation_TC_sec_SRC_complex)
   KLMA 40491 translocate 1 -> KLMA 40491 translocate 2  (cytoplasm)

13398. Biding of KLMA_40491-SRPC-SRC to the translocator SEC61C SRCPC and SRC dissociation (KLMA_40491_co_translation_TC_sec_SEC61C_complex)
   2 H2O + 2 GTP + KLMA 40491 translocate 2 -> H+ + 2 phosphate + 2 GDP + KLMA 40491 translocate 3  (cytoplasm)

13399. Biding of KLMA_40491-SRPC-SRC to the translocator SEC61C alternative SRCPC and SRC dissociation (KLMA_40491_co_translation_TC_sec_SSH1C_complex)
   2 H2O + 2 GTP + KLMA 40491 translocate 2 -> H+ + 2 phosphate + 2 GDP + KLMA 40491 translocate 3  (cytoplasm)

13400. KLMA_40494 folding into c (KLMA_40494_folding_c)
   KLMA 40494 peptide -> KLMA 40494 folding  (cytoplasm)

13401. KLMA_40494 Misfolding (KLMA_40494_misfold_c)
   KLMA 40494 folding -> KLMA 40494 misfolding  (cytoplasm)

13402. KLMA_40494 Misfolding (KLMA_40494_degradation_misfolding_c)
   KLMA 40494 misfolding -> KLMA 40494 subunit  (cytoplasm)

13403. r_KLMA_40494_subunit_degradation
   1856 ATP + 1856 H2O + KLMA 40494 subunit -> 1856 H+ + 1856 ADP + 1856 phosphate + 89 L-glycine + 119 L-serine + 104 L-glutamate + 46 L-glutamine + 95 L-aspartate + 106 L-alanine + 71 L-asparagine + 52 L-arginine + 71 L-threonine + 7 L-cysteine + 16 L-tryptophan + 16 L-methionine + 155 L-leucine + 104 L-valine + 72 L-isoleucine + 106 L-lysine + 63 L-proline + 24 L-histidine + 61 L-phenylalanine + 52 L-tyrosine  (cytoplasm)

13404. KLMA_40502 folding into c (KLMA_40502_folding_c)
   KLMA 40502 peptide -> KLMA 40502 folding  (cytoplasm)

13405. KLMA_40502 Misfolding (KLMA_40502_misfold_c)
   KLMA 40502 folding -> KLMA 40502 misfolding  (cytoplasm)

13406. KLMA_40502 Misfolding (KLMA_40502_degradation_misfolding_c)
   KLMA 40502 misfolding -> KLMA 40502 subunit  (cytoplasm)

13407. r_KLMA_40502_subunit_degradation
   278 ATP + 278 H2O + KLMA 40502 subunit -> 278 H+ + 278 ADP + 278 phosphate + 12 L-glycine + 9 L-serine + 16 L-glutamate + 13 L-glutamine + 16 L-aspartate + 12 L-alanine + 10 L-asparagine + 10 L-arginine + 12 L-threonine + 2 L-cysteine + 3 L-tryptophan + 5 L-methionine + 21 L-leucine + 11 L-valine + 22 L-isoleucine + 16 L-lysine + 7 L-proline + 6 L-histidine + 6 L-phenylalanine + 6 L-tyrosine  (cytoplasm)

13408. KLMA_40509 signal peptide recognition (KLMA_40509_co_translation_TC_sec_SRPC_complex)
   KLMA 40509 peptide -> KLMA 40509 translocate 1  (cytoplasm)

13409. KLMA_40509 signal peptide recognition (KLMA_40509_co_translation_TC_sec_SRC_complex)
   KLMA 40509 translocate 1 -> KLMA 40509 translocate 2  (cytoplasm)

13410. Biding of KLMA_40509-SRPC-SRC to the translocator SEC61C SRCPC and SRC dissociation (KLMA_40509_co_translation_TC_sec_SEC61C_complex)
   2 H2O + 2 GTP + KLMA 40509 translocate 2 -> H+ + 2 phosphate + 2 GDP + KLMA 40509 translocate 3  (cytoplasm)

13411. Biding of KLMA_40509-SRPC-SRC to the translocator SEC61C alternative SRCPC and SRC dissociation (KLMA_40509_co_translation_TC_sec_SSH1C_complex)
   2 H2O + 2 GTP + KLMA 40509 translocate 2 -> H+ + 2 phosphate + 2 GDP + KLMA 40509 translocate 3  (cytoplasm)

13412. KLMA_40510 folding into c (KLMA_40510_folding_c)
   KLMA 40510 peptide -> KLMA 40510 folding  (cytoplasm)

13413. KLMA_40510 Misfolding (KLMA_40510_misfold_c)
   KLMA 40510 folding -> KLMA 40510 misfolding  (cytoplasm)

13414. KLMA_40510 Misfolding (KLMA_40510_degradation_misfolding_c)
   KLMA 40510 misfolding -> KLMA 40510 subunit  (cytoplasm)

13415. r_KLMA_40510_subunit_degradation
   899 ATP + 899 H2O + KLMA 40510 subunit -> 899 H+ + 899 ADP + 899 phosphate + 39 L-glycine + 55 L-serine + 63 L-glutamate + 28 L-glutamine + 41 L-aspartate + 43 L-alanine + 32 L-asparagine + 30 L-arginine + 37 L-threonine + 11 L-cysteine + 6 L-tryptophan + 12 L-methionine + 65 L-leucine + 47 L-valine + 39 L-isoleucine + 46 L-lysine + 25 L-proline + 17 L-histidine + 34 L-phenylalanine + 23 L-tyrosine  (cytoplasm)

13416. KLMA_40511 signal peptide recognition (KLMA_40511_co_translation_TC_sec_SRPC_complex)
   KLMA 40511 peptide -> KLMA 40511 translocate 1  (cytoplasm)

13417. KLMA_40511 signal peptide recognition (KLMA_40511_co_translation_TC_sec_SRC_complex)
   KLMA 40511 translocate 1 -> KLMA 40511 translocate 2  (cytoplasm)

13418. Biding of KLMA_40511-SRPC-SRC to the translocator SEC61C SRCPC and SRC dissociation (KLMA_40511_co_translation_TC_sec_SEC61C_complex)
   2 H2O + 2 GTP + KLMA 40511 translocate 2 -> H+ + 2 phosphate + 2 GDP + KLMA 40511 translocate 3  (cytoplasm)

13419. Biding of KLMA_40511-SRPC-SRC to the translocator SEC61C alternative SRCPC and SRC dissociation (KLMA_40511_co_translation_TC_sec_SSH1C_complex)
   2 H2O + 2 GTP + KLMA 40511 translocate 2 -> H+ + 2 phosphate + 2 GDP + KLMA 40511 translocate 3  (cytoplasm)

13420. KLMA_40512 folding into c (KLMA_40512_folding_c)
   KLMA 40512 peptide -> KLMA 40512 folding  (cytoplasm)

13421. KLMA_40512 Misfolding (KLMA_40512_misfold_c)
   KLMA 40512 folding -> KLMA 40512 misfolding  (cytoplasm)

13422. KLMA_40512 Misfolding (KLMA_40512_degradation_misfolding_c)
   KLMA 40512 misfolding -> KLMA 40512 subunit  (cytoplasm)

13423. r_KLMA_40512_subunit_degradation
   451 ATP + 451 H2O + KLMA 40512 subunit -> 451 H+ + 451 ADP + 451 phosphate + 23 L-glycine + 19 L-serine + 18 L-glutamate + 12 L-glutamine + 28 L-aspartate + 36 L-alanine + 11 L-asparagine + 20 L-arginine + 21 L-threonine + 3 L-cysteine + 8 L-tryptophan + 5 L-methionine + 17 L-leucine + 27 L-valine + 24 L-isoleucine + 20 L-lysine + 15 L-proline + 16 L-histidine + 16 L-phenylalanine + 9 L-tyrosine  (cytoplasm)

13424. KLMA_40523 folding into c (KLMA_40523_folding_c)
   KLMA 40523 peptide -> KLMA 40523 folding  (cytoplasm)

13425. KLMA_40523 Misfolding (KLMA_40523_misfold_c)
   KLMA 40523 folding -> KLMA 40523 misfolding  (cytoplasm)

13426. KLMA_40523 Misfolding (KLMA_40523_degradation_misfolding_c)
   KLMA 40523 misfolding -> KLMA 40523 subunit  (cytoplasm)

13427. r_KLMA_40523_subunit_degradation
   1482 ATP + 1482 H2O + KLMA 40523 subunit -> 1482 H+ + 1482 ADP + 1482 phosphate + 56 L-glycine + 99 L-serine + 82 L-glutamate + 36 L-glutamine + 80 L-aspartate + 59 L-alanine + 56 L-asparagine + 52 L-arginine + 61 L-threonine + 13 L-cysteine + 10 L-tryptophan + 28 L-methionine + 102 L-leucine + 67 L-valine + 71 L-isoleucine + 101 L-lysine + 63 L-proline + 26 L-histidine + 52 L-phenylalanine + 27 L-tyrosine  (cytoplasm)

13428. KLMA_40524 folding into c (KLMA_40524_folding_c)
   KLMA 40524 peptide -> KLMA 40524 folding  (cytoplasm)

13429. KLMA_40524 Misfolding (KLMA_40524_misfold_c)
   KLMA 40524 folding -> KLMA 40524 misfolding  (cytoplasm)

13430. KLMA_40524 Misfolding (KLMA_40524_degradation_misfolding_c)
   KLMA 40524 misfolding -> KLMA 40524 subunit  (cytoplasm)

13431. r_KLMA_40524_subunit_degradation
   542 ATP + 542 H2O + KLMA 40524 subunit -> 542 H+ + 542 ADP + 542 phosphate + 29 L-glycine + 31 L-serine + 31 L-glutamate + 14 L-glutamine + 30 L-aspartate + 29 L-alanine + 18 L-asparagine + 21 L-arginine + 18 L-threonine + 8 L-cysteine + L-tryptophan + 12 L-methionine + 28 L-leucine + 36 L-valine + 35 L-isoleucine + 29 L-lysine + 16 L-proline + 11 L-histidine + 12 L-phenylalanine + 9 L-tyrosine  (cytoplasm)

13432. KLMA_40526 folding into c (KLMA_40526_folding_c)
   KLMA 40526 peptide -> KLMA 40526 folding  (cytoplasm)

13433. KLMA_40526 Misfolding (KLMA_40526_misfold_c)
   KLMA 40526 folding -> KLMA 40526 misfolding  (cytoplasm)

13434. KLMA_40526 Misfolding (KLMA_40526_degradation_misfolding_c)
   KLMA 40526 misfolding -> KLMA 40526 subunit  (cytoplasm)

13435. r_KLMA_40526_subunit_degradation
   2662 ATP + 2662 H2O + KLMA 40526 subunit -> 2662 H+ + 2662 ADP + 2662 phosphate + 131 L-glycine + 138 L-serine + 149 L-glutamate + 75 L-glutamine + 109 L-aspartate + 153 L-alanine + 90 L-asparagine + 77 L-arginine + 144 L-threonine + 11 L-cysteine + 22 L-tryptophan + 41 L-methionine + 182 L-leucine + 158 L-valine + 124 L-isoleucine + 135 L-lysine + 100 L-proline + 38 L-histidine + 103 L-phenylalanine + 69 L-tyrosine  (cytoplasm)

13436. KLMA_40528 signal peptide recognition (KLMA_40528_co_translation_TC_sec_SRPC_complex)
   KLMA 40528 peptide -> KLMA 40528 translocate 1  (cytoplasm)

13437. KLMA_40528 signal peptide recognition (KLMA_40528_co_translation_TC_sec_SRC_complex)
   KLMA 40528 translocate 1 -> KLMA 40528 translocate 2  (cytoplasm)

13438. Biding of KLMA_40528-SRPC-SRC to the translocator SEC61C SRCPC and SRC dissociation (KLMA_40528_co_translation_TC_sec_SEC61C_complex)
   2 H2O + 2 GTP + KLMA 40528 translocate 2 -> H+ + 2 phosphate + 2 GDP + KLMA 40528 translocate 3  (cytoplasm)

13439. Biding of KLMA_40528-SRPC-SRC to the translocator SEC61C alternative SRCPC and SRC dissociation (KLMA_40528_co_translation_TC_sec_SSH1C_complex)
   2 H2O + 2 GTP + KLMA 40528 translocate 2 -> H+ + 2 phosphate + 2 GDP + KLMA 40528 translocate 3  (cytoplasm)

13440. KLMA_40537_Post_translation_PSTA_sec_RAC_complex
   KLMA 40537 peptide -> KLMA 40537 translocate 1  (cytoplasm)

13441. KLMA_40537_Post_translation_PSTA_sec_Ssa1_Ydj1_Snl1_complex
   ATP + H2O + KLMA 40537 translocate 1 -> H+ + ADP + phosphate + KLMA 40537 translocate 2  (cytoplasm)

13442. KLMA_40537_Post_translation_PSTA_sec_SEC61SEC63C_complex
   KLMA 40537 translocate 2 -> KLMA 40537 translocate 3  (cytoplasm)

13443. KLMA_40539_Post_translation_PSTB_sec_Sgt2_Get4_Get5_complex
   KLMA 40539 peptide -> KLMA 40539 translocate 1  (cytoplasm)

13444. KLMA_40539_Post_translation_PSTB_sec_Get3_complex
   ATP + H2O + KLMA 40539 translocate 1 -> H+ + ADP + phosphate + KLMA 40539 translocate 2  (cytoplasm)

13445. KLMA_40552 folding into c (KLMA_40552_folding_c)
   KLMA 40552 peptide -> KLMA 40552 folding  (cytoplasm)

13446. KLMA_40552 Misfolding (KLMA_40552_misfold_c)
   KLMA 40552 folding -> KLMA 40552 misfolding  (cytoplasm)

13447. KLMA_40552 Misfolding (KLMA_40552_degradation_misfolding_c)
   KLMA 40552 misfolding -> KLMA 40552 subunit  (cytoplasm)

13448. r_KLMA_40552_subunit_degradation
   673 ATP + 673 H2O + KLMA 40552 subunit -> 673 H+ + 673 ADP + 673 phosphate + 38 L-glycine + 36 L-serine + 28 L-glutamate + 16 L-glutamine + 29 L-aspartate + 44 L-alanine + 22 L-asparagine + 15 L-arginine + 41 L-threonine + 8 L-cysteine + 4 L-tryptophan + 12 L-methionine + 43 L-leucine + 47 L-valine + 42 L-isoleucine + 39 L-lysine + 19 L-proline + 10 L-histidine + 12 L-phenylalanine + 14 L-tyrosine  (cytoplasm)

13449. KLMA_40556 folding into c (KLMA_40556_folding_c)
   KLMA 40556 peptide -> KLMA 40556 folding  (cytoplasm)

13450. KLMA_40556 Misfolding (KLMA_40556_misfold_c)
   KLMA 40556 folding -> KLMA 40556 misfolding  (cytoplasm)

13451. KLMA_40556 Misfolding (KLMA_40556_degradation_misfolding_c)
   KLMA 40556 misfolding -> KLMA 40556 subunit  (cytoplasm)

13452. r_KLMA_40556_subunit_degradation
   247 ATP + 247 H2O + KLMA 40556 subunit -> 247 H+ + 247 ADP + 247 phosphate + 15 L-glycine + 10 L-serine + 13 L-glutamate + 4 L-glutamine + 12 L-aspartate + 14 L-alanine + 8 L-asparagine + 9 L-arginine + 11 L-threonine + L-cysteine + 6 L-tryptophan + 6 L-methionine + 27 L-leucine + 9 L-valine + 9 L-isoleucine + 10 L-lysine + 7 L-proline + 5 L-histidine + 12 L-phenylalanine + 3 L-tyrosine  (cytoplasm)

13453. KLMA_40569 signal peptide recognition (KLMA_40569_co_translation_TC_sec_SRPC_complex)
   KLMA 40569 peptide -> KLMA 40569 translocate 1  (cytoplasm)

13454. KLMA_40569 signal peptide recognition (KLMA_40569_co_translation_TC_sec_SRC_complex)
   KLMA 40569 translocate 1 -> KLMA 40569 translocate 2  (cytoplasm)

13455. Biding of KLMA_40569-SRPC-SRC to the translocator SEC61C SRCPC and SRC dissociation (KLMA_40569_co_translation_TC_sec_SEC61C_complex)
   2 H2O + 2 GTP + KLMA 40569 translocate 2 -> H+ + 2 phosphate + 2 GDP + KLMA 40569 translocate 3  (cytoplasm)

13456. Biding of KLMA_40569-SRPC-SRC to the translocator SEC61C alternative SRCPC and SRC dissociation (KLMA_40569_co_translation_TC_sec_SSH1C_complex)
   2 H2O + 2 GTP + KLMA 40569 translocate 2 -> H+ + 2 phosphate + 2 GDP + KLMA 40569 translocate 3  (cytoplasm)

13457. KLMA_40571 folding into c (KLMA_40571_folding_c)
   KLMA 40571 peptide -> KLMA 40571 folding  (cytoplasm)

13458. KLMA_40571 Misfolding (KLMA_40571_misfold_c)
   KLMA 40571 folding -> KLMA 40571 misfolding  (cytoplasm)

13459. KLMA_40571 Misfolding (KLMA_40571_degradation_misfolding_c)
   KLMA 40571 misfolding -> KLMA 40571 subunit  (cytoplasm)

13460. r_KLMA_40571_subunit_degradation
   243 ATP + 243 H2O + KLMA 40571 subunit -> 243 H+ + 243 ADP + 243 phosphate + 14 L-glycine + 17 L-serine + 17 L-glutamate + 2 L-glutamine + 11 L-aspartate + 12 L-alanine + 7 L-asparagine + 8 L-arginine + 15 L-threonine + L-cysteine + L-tryptophan + 5 L-methionine + 13 L-leucine + 13 L-valine + 8 L-isoleucine + 19 L-lysine + 7 L-proline + L-histidine + 12 L-phenylalanine + 5 L-tyrosine  (cytoplasm)

13461. KLMA_40573_Post_translation_PSTA_sec_RAC_complex
   KLMA 40573 peptide -> KLMA 40573 translocate 1  (cytoplasm)

13462. KLMA_40573_Post_translation_PSTA_sec_Ssa1_Ydj1_Snl1_complex
   ATP + H2O + KLMA 40573 translocate 1 -> H+ + ADP + phosphate + KLMA 40573 translocate 2  (cytoplasm)

13463. KLMA_40573_Post_translation_PSTA_sec_SEC61SEC63C_complex
   KLMA 40573 translocate 2 -> KLMA 40573 translocate 3  (cytoplasm)

13464. KLMA_40583 signal peptide recognition (KLMA_40583_co_translation_TC_sec_SRPC_complex)
   KLMA 40583 peptide -> KLMA 40583 translocate 1  (cytoplasm)

13465. KLMA_40583 signal peptide recognition (KLMA_40583_co_translation_TC_sec_SRC_complex)
   KLMA 40583 translocate 1 -> KLMA 40583 translocate 2  (cytoplasm)

13466. Biding of KLMA_40583-SRPC-SRC to the translocator SEC61C SRCPC and SRC dissociation (KLMA_40583_co_translation_TC_sec_SEC61C_complex)
   2 H2O + 2 GTP + KLMA 40583 translocate 2 -> H+ + 2 phosphate + 2 GDP + KLMA 40583 translocate 3  (cytoplasm)

13467. Biding of KLMA_40583-SRPC-SRC to the translocator SEC61C alternative SRCPC and SRC dissociation (KLMA_40583_co_translation_TC_sec_SSH1C_complex)
   2 H2O + 2 GTP + KLMA 40583 translocate 2 -> H+ + 2 phosphate + 2 GDP + KLMA 40583 translocate 3  (cytoplasm)

13468. KLMA_40587 folding into c (KLMA_40587_folding_c)
   KLMA 40587 peptide -> KLMA 40587 folding  (cytoplasm)

13469. KLMA_40587 Misfolding (KLMA_40587_misfold_c)
   KLMA 40587 folding -> KLMA 40587 misfolding  (cytoplasm)

13470. KLMA_40587 Misfolding (KLMA_40587_degradation_misfolding_c)
   KLMA 40587 misfolding -> KLMA 40587 subunit  (cytoplasm)

13471. r_KLMA_40587_subunit_degradation
   234 ATP + 234 H2O + KLMA 40587 subunit -> 234 H+ + 234 ADP + 234 phosphate + 15 L-glycine + 9 L-serine + 18 L-glutamate + 8 L-glutamine + 7 L-aspartate + 15 L-alanine + 4 L-asparagine + 6 L-arginine + 4 L-threonine + 4 L-methionine + 24 L-leucine + 9 L-valine + 12 L-isoleucine + 15 L-lysine + 10 L-proline + 2 L-histidine + 15 L-phenylalanine + 4 L-tyrosine  (cytoplasm)

13472. KLMA_40592 signal peptide recognition (KLMA_40592_co_translation_TC_sec_SRPC_complex)
   KLMA 40592 peptide -> KLMA 40592 translocate 1  (cytoplasm)

13473. KLMA_40592 signal peptide recognition (KLMA_40592_co_translation_TC_sec_SRC_complex)
   KLMA 40592 translocate 1 -> KLMA 40592 translocate 2  (cytoplasm)

13474. Biding of KLMA_40592-SRPC-SRC to the translocator SEC61C SRCPC and SRC dissociation (KLMA_40592_co_translation_TC_sec_SEC61C_complex)
   2 H2O + 2 GTP + KLMA 40592 translocate 2 -> H+ + 2 phosphate + 2 GDP + KLMA 40592 translocate 3  (cytoplasm)

13475. Biding of KLMA_40592-SRPC-SRC to the translocator SEC61C alternative SRCPC and SRC dissociation (KLMA_40592_co_translation_TC_sec_SSH1C_complex)
   2 H2O + 2 GTP + KLMA 40592 translocate 2 -> H+ + 2 phosphate + 2 GDP + KLMA 40592 translocate 3  (cytoplasm)

13476. KLMA_40627 signal peptide recognition (KLMA_40627_co_translation_TC_sec_SRPC_complex)
   KLMA 40627 peptide -> KLMA 40627 translocate 1  (cytoplasm)

13477. KLMA_40627 signal peptide recognition (KLMA_40627_co_translation_TC_sec_SRC_complex)
   KLMA 40627 translocate 1 -> KLMA 40627 translocate 2  (cytoplasm)

13478. Biding of KLMA_40627-SRPC-SRC to the translocator SEC61C SRCPC and SRC dissociation (KLMA_40627_co_translation_TC_sec_SEC61C_complex)
   2 H2O + 2 GTP + KLMA 40627 translocate 2 -> H+ + 2 phosphate + 2 GDP + KLMA 40627 translocate 3  (cytoplasm)

13479. Biding of KLMA_40627-SRPC-SRC to the translocator SEC61C alternative SRCPC and SRC dissociation (KLMA_40627_co_translation_TC_sec_SSH1C_complex)
   2 H2O + 2 GTP + KLMA 40627 translocate 2 -> H+ + 2 phosphate + 2 GDP + KLMA 40627 translocate 3  (cytoplasm)

13480. KLMA_50001 signal peptide recognition (KLMA_50001_co_translation_TC_sec_SRPC_complex)
   KLMA 50001 peptide -> KLMA 50001 translocate 1  (cytoplasm)

13481. KLMA_50001 signal peptide recognition (KLMA_50001_co_translation_TC_sec_SRC_complex)
   KLMA 50001 translocate 1 -> KLMA 50001 translocate 2  (cytoplasm)

13482. Biding of KLMA_50001-SRPC-SRC to the translocator SEC61C SRCPC and SRC dissociation (KLMA_50001_co_translation_TC_sec_SEC61C_complex)
   2 H2O + 2 GTP + KLMA 50001 translocate 2 -> H+ + 2 phosphate + 2 GDP + KLMA 50001 translocate 3  (cytoplasm)

13483. Biding of KLMA_50001-SRPC-SRC to the translocator SEC61C alternative SRCPC and SRC dissociation (KLMA_50001_co_translation_TC_sec_SSH1C_complex)
   2 H2O + 2 GTP + KLMA 50001 translocate 2 -> H+ + 2 phosphate + 2 GDP + KLMA 50001 translocate 3  (cytoplasm)

13484. KLMA_50016 folding into c (KLMA_50016_folding_c)
   KLMA 50016 peptide -> KLMA 50016 folding  (cytoplasm)

13485. KLMA_50016 Misfolding (KLMA_50016_misfold_c)
   KLMA 50016 folding -> KLMA 50016 misfolding  (cytoplasm)

13486. KLMA_50016 Misfolding (KLMA_50016_degradation_misfolding_c)
   KLMA 50016 misfolding -> KLMA 50016 subunit  (cytoplasm)

13487. r_KLMA_50016_subunit_degradation
   586 ATP + 586 H2O + KLMA 50016 subunit -> 586 H+ + 586 ADP + 586 phosphate + 50 L-glycine + 23 L-serine + 31 L-glutamate + 9 L-glutamine + 25 L-aspartate + 35 L-alanine + 16 L-asparagine + 14 L-arginine + 17 L-threonine + 11 L-cysteine + 6 L-tryptophan + 14 L-methionine + 32 L-leucine + 41 L-valine + 30 L-isoleucine + 31 L-lysine + 17 L-proline + 18 L-histidine + 19 L-phenylalanine + 13 L-tyrosine  (cytoplasm)

13488. KLMA_50017 folding into c (KLMA_50017_folding_c)
   KLMA 50017 peptide -> KLMA 50017 folding  (cytoplasm)

13489. KLMA_50017 Misfolding (KLMA_50017_misfold_c)
   KLMA 50017 folding -> KLMA 50017 misfolding  (cytoplasm)

13490. KLMA_50017 Misfolding (KLMA_50017_degradation_misfolding_c)
   KLMA 50017 misfolding -> KLMA 50017 subunit  (cytoplasm)

13491. r_KLMA_50017_subunit_degradation
   496 ATP + 496 H2O + KLMA 50017 subunit -> 496 H+ + 496 ADP + 496 phosphate + 38 L-glycine + 14 L-serine + 26 L-glutamate + 11 L-glutamine + 23 L-aspartate + 26 L-alanine + 11 L-asparagine + 12 L-arginine + 27 L-threonine + 18 L-cysteine + 4 L-tryptophan + 9 L-methionine + 30 L-leucine + 27 L-valine + 26 L-isoleucine + 29 L-lysine + 19 L-proline + 10 L-histidine + 13 L-phenylalanine + 10 L-tyrosine  (cytoplasm)

13492. KLMA_50019 folding into c (KLMA_50019_folding_c)
   KLMA 50019 peptide -> KLMA 50019 folding  (cytoplasm)

13493. KLMA_50019 Misfolding (KLMA_50019_misfold_c)
   KLMA 50019 folding -> KLMA 50019 misfolding  (cytoplasm)

13494. KLMA_50019 Misfolding (KLMA_50019_degradation_misfolding_c)
   KLMA 50019 misfolding -> KLMA 50019 subunit  (cytoplasm)

13495. r_KLMA_50019_subunit_degradation
   599 ATP + 599 H2O + KLMA 50019 subunit -> 599 H+ + 599 ADP + 599 phosphate + 47 L-glycine + 33 L-serine + 35 L-glutamate + 18 L-glutamine + 17 L-aspartate + 51 L-alanine + 17 L-asparagine + 18 L-arginine + 24 L-threonine + 5 L-cysteine + 7 L-tryptophan + 9 L-methionine + 31 L-leucine + 42 L-valine + 21 L-isoleucine + 29 L-lysine + 16 L-proline + 5 L-histidine + 17 L-phenylalanine + 20 L-tyrosine  (cytoplasm)

13496. KLMA_50020 signal peptide recognition (KLMA_50020_co_translation_TC_sec_SRPC_complex)
   KLMA 50020 peptide -> KLMA 50020 translocate 1  (cytoplasm)

13497. KLMA_50020 signal peptide recognition (KLMA_50020_co_translation_TC_sec_SRC_complex)
   KLMA 50020 translocate 1 -> KLMA 50020 translocate 2  (cytoplasm)

13498. Biding of KLMA_50020-SRPC-SRC to the translocator SEC61C SRCPC and SRC dissociation (KLMA_50020_co_translation_TC_sec_SEC61C_complex)
   2 H2O + 2 GTP + KLMA 50020 translocate 2 -> H+ + 2 phosphate + 2 GDP + KLMA 50020 translocate 3  (cytoplasm)

13499. Biding of KLMA_50020-SRPC-SRC to the translocator SEC61C alternative SRCPC and SRC dissociation (KLMA_50020_co_translation_TC_sec_SSH1C_complex)
   2 H2O + 2 GTP + KLMA 50020 translocate 2 -> H+ + 2 phosphate + 2 GDP + KLMA 50020 translocate 3  (cytoplasm)

13500. KLMA_50022 folding into c (KLMA_50022_folding_c)
   KLMA 50022 peptide -> KLMA 50022 folding  (cytoplasm)

13501. KLMA_50022 Misfolding (KLMA_50022_misfold_c)
   KLMA 50022 folding -> KLMA 50022 misfolding  (cytoplasm)